Cardiolipin Biosynthesis CL(i-15:0/i-15:0/a-21:0/i-24:0) (PW539667)

Organism: Mus musculus
Category: Metabolic
Propagated by homology from PW451507

Summary
Cardiolipin (CL) is an important component of the inner mitochondrial membrane where it constitutes about 20% of the total lipid composition. It is essential for the optimal function of numerous enzymes that are involved in mitochondrial energy metabolism (Wikipedia). Cardiolipin biosynthesis occurs mainly in the mitochondria, but there also exists an alternative synthesis route for CDP-diacylglycerol that takes place in the endoplasmic reticulum. This second route may supplement this pathway. All membrane-localized enzymes are coloured dark green in the image. First, dihydroxyacetone phosphate (or glycerone phosphate) from glycolysis is used by the cytosolic enzyme glycerol-3-phosphate dehydrogenase [NAD(+)] to synthesize sn-glycerol 3-phosphate. Second, the mitochondrial outer membrane enzyme glycerol-3-phosphate acyltransferase esterifies an acyl-group to the sn-1 position of sn-glycerol 3-phosphate to form 1-acyl-sn-glycerol 3-phosphate (lysophosphatidic acid or LPA). Third, the enzyme 1-acyl-sn-glycerol-3-phosphate acyltransferase converts LPA into phosphatidic acid (PA or 1,2-diacyl-sn-glycerol 3-phosphate) by esterifying an acyl-group to the sn-2 position of the glycerol backbone. PA is then transferred to the inner mitochondrial membrane to continue cardiolipin synthesis. Fourth, magnesium-dependent phosphatidate cytidylyltransferase catalyzes the conversion of PA into CDP-diacylglycerol. Fifth, CDP-diacylglycerol--glycerol-3-phosphate 3-phosphatidyltransferase synthesizes phosphatidylglycerophosphate (PGP). Sixth, phosphatidylglycerophosphatase and protein-tyrosine phosphatase dephosphorylates PGP to form phosphatidylglycerol (PG). Last, cardiolipin synthase catalyzes the synthesis of cardiolipin by transferring a phosphatidyl group from a second CDP-diacylglycerol to PG. It requires a divalent metal cation cofactor.

Reactions among these elements
1. Dihydroxyacetone phosphate + NADH => Glycerol 3-phosphate + NAD; catalysed by Glycerol-3-phosphate dehydrogenase [NAD(+)], cytoplasmic (Gpd1)
2. Isopentadecanoyl-CoA + Glycerol 3-phosphate => Coenzyme A + LysoPA(i-15:0/0:0); catalysed by Glycerol-3-phosphate acyltransferase

Proteins
Glycerol-3-phosphate dehydrogenase [NAD(+)], cytoplasmic (Gpd1, P13707); Glycerol-3-phosphate dehydrogenase [NAD(+)], cytoplasmic (Gpd1, Q5DTS5); 1-Acyl-sn-glycerol-3-phosphate acyltransferase epsilon (Agpat5, Q9D1E8); 1-acyl-sn-glycerol-3-phosphate acyltransferase epsilon (Agpat5, Q8CGN6); Phosphatidate cytidylyltransferase 2 (Cds2, Q99L43); Phosphatidate cytidylyltransferase 2 (Cds2, Q6NSU1); CDP-diacylglycerol--glycerol-3-phosphate 3-phosphatidyltransferase, mitochondrial (Pgs1, Q8BHF7); CDP-diacylglycerol--glycerol-3-phosphate 3-phosphatidyltransferase, mitochondrial (Pgs1, Q8R4R7); Phosphatidylglycerophosphatase and protein-tyrosine phosphatase 1 (Ptpmt1, Q66GT5); Phosphatidylglycerophosphatase and protein-tyrosine phosphatase 1 (Ptpmt1, Q9D622); Glycerol-3-phosphate acyltransferase; Cardiolipin synthase

Genes in the diagram
Gpam, Crls1

Metabolites
CDP-DG(a-21:0/i-24:0); CDP-DG(i-15:0/i-15:0); Coenzyme A; Cytidine monophosphate; Cytidine triphosphate; Dihydroxyacetone phosphate; Glycerol 3-phosphate; Hydrogen Ion; Isopentadecanoyl-CoA; LysoPA(i-15:0/0:0); NAD; NADH; PA(i-15:0/i-15:0); PG(16:0/16:0); Phosphate; Pyrophosphate; Water